SRR9219891.asm1 (Gibbons-Lab/2021_microbiome_course_data): genome-scale metabolic model of an organism or community that the file does not name
File SRR9219891.asm1.xml.gz in the GitHub repository Gibbons-Lab/2021_microbiome_course_data.
Description: This model was built with CarveMe version 1.5.1

The model has 4021 reactions, 2236 metabolites and 1587 genes. Metabolites by compartment: cytosol 1295, periplasm 478, extracellular space 463.
The model file names no subsystems; reactions are grouped by the subsystem or pathway that their identifiers have in BiGG, VMH, KEGG or MetaCyc, so a group may be only a fragment of its pathway.

Subsystems (reactions, genes):
- Exchange and demand reactions: 458, 0
- Transport, Inner Membrane: 411, 330
- Transport, Outer Membrane Porin: 286, 13
- Transport: 224, 254
- Alternate Carbon Metabolism: 207, 240
- Cofactor and Prosthetic Group Biosynthesis: 165, 186
- Glycerophospholipid metabolism: 163, 28
- Nucleotide Salvage Pathway: 151, 124
- Fatty Acid Metabolism: 141, 17
- Inorganic Ion Transport and Metabolism: 110, 115
- Transport, Outer Membrane: 91, 27
- PHAs Metabolism: 73, 3
- Transport, extracellular: 67, 78
- Oxidative Phosphorylation: 60, 117
- Arginine and proline metabolism: 58, 54
- Membrane Lipid Metabolism: 57, 23
- Reactions with no subsystem: 55, 48
- Cell Envelope Biosynthesis: 53, 40
- Nucleotide Metabolism: 48, 20
- Amino Acid Metabolism: 43, 19
- Murein Recycling: 38, 45
- Glycolysis / Gluconeogenesis: 32, 64
- Purine and Pyrimidine Biosynthesis: 31, 35
- Methionine Metabolism: 29, 26
- Tyrosine, Tryptophan, and Phenylalanine Metabolism: 27, 38
- Nitrogen metabolism: 26, 34
- Valine, leucine, and isoleucine metabolism: 24, 31
- Transport, ABC system: 23, 28
- Cofactor and Prosthetic Group Metabolism: 22, 28
- Cysteine Metabolism: 20, 39
- Amino acids and related molecules: 20, 19
- Pyruvate metabolism: 19, 43
- Citric Acid Cycle: 19, 44
- Transport, solvent extrusion: 19, 11
- Threonine and Lysine Metabolism: 18, 31
- Glycine and Serine Metabolism: 17, 29
- Folate Metabolism: 17, 22
- Carbohydrates and related molecules: 17, 13
- Butanoate metabolism: 16, 24
- Lysine metabolism: 15, 14
- Histidine metabolism: 15, 15
- Pentose phosphate pathway: 15, 31
- Murein Biosynthesis: 15, 18
- Alternate Carbon and Nitrogen source, Dipeptide Metabolism: 14, 2
- Starch and sucrose metabolism: 14, 12
- ATP-driven transport: 13, 17
- Valine, leucine and isoleucine degradation: 12, 18
- Energy Production and Conversion: 11, 9
- Purine metabolism: 11, 10
- Alanine and Aspartate Metabolism: 11, 21
- Alternate Carbon and Nitrogen source, Amines and Polyamines Metabolism: 11, 9
- Iron uptake and metabolism: 11, 10
- Xenobiotic tolerance: 11, 6
- Carbohydrate Metabolism: 10, 8
- Alternate Carbon and Nitrogen source, D Amino acids Metabolism: 9, 2
- 4 hydroxyphenylacetate catabolism: 9, 5
- Aromatic Compounds Degradation, Toluene Pathway: 9, 1
- Fructose and mannose metabolism: 9, 15
- Lipids: 9, 11
- Glycine, serine and threonine metabolism: 9, 15
- Phenylalanine, tyrosine and tryptophan biosynthesis: 9, 10
- Glutamate metabolism: 9, 20
- Central Metabolism: 8, 11
- Methylglyoxal Metabolism: 8, 18
- Fatty Acid Degradation: 8, 11
- Vitamins and Cofactor Biosynthesis: 8, 6
- Lipid Metabolism: 8, 6
- Aromatic Compound degradation: 8, 7
- Secondary transporters: 8, 10
- Pyrimidine metabolism: 8, 7
- Phosphate and sulfur: 8, 3
- Anaplerotic Reactions: 8, 11
- Metabolite Repair: 8, 2
- Alternate Carbon, Levulinate Metabolism: 7, 2
- Nucleotides: 7, 7
- Energy Metabolism: 7, 15
- Fatty acid activation: 7, 8
- Glyoxylate Metabolism: 6, 12
- Aromatic Compounds Degradation, Nicotinic acid pathway: 6, 1
- Lysine biosynthesis: 6, 5
- Terpenoid backbone biosynthesis: 6, 4
- NAD Metabolism: 6, 6
- Polyprenyl Metabolism: 6, 4
- Aromatic Acid Breakdown: 5, 10
- Nucleotides and nucleic acids: 5, 5
- Propanoate metabolism: 5, 4
- Transport of unknown mechanism: 5, 1
- Redox Metabolism: 5, 9
- Sulfur metabolism: 5, 6
- Heavy Metal Tolerance: 5, 2
- PEP-dependent transporter: 5, 12
- Membrane bioenergetics: 5, 16
- Glyoxylate and dicarboxylate metabolism: 5, 11
- Folate biosynthesis: 5, 5
- Pyrimidine catabolism: 5, 3
- Tyrosine metabolism: 5, 3
- Glycolysis: 4, 3
- Alternate Carbon and Nitrogen source, Nucleotide Metabolism: 4, 2
- Selenoamino acid metabolism: 4, 6
- TCA cycle: 4, 8
- Galactose metabolism: 4, 3
- Sterol Biosynthesis: 4, 1
- Fatty acid synthesis: 4, 8
- Xylan Metabolism: 4, 1
- Aromatic Compounds Degradation, B Ketoadipate pathway: 3, 4
- Riboflavin metabolism: 3, 7
- Phosphonate and phosphinate metabolism: 3, 1
- Thiamine metabolism: 3, 2
- Purine metabolism (De novo): 3, 4
- Glycerolipid metabolism: 3, 12
- Tryptophan metabolism: 3, 8
- Vitamin B12 and protoheme metabolism: 3, 2
- Other Amino Acid Metabolism: 3, 4
- Nicotinate and nicotinamide metabolism: 3, 2
- Cell Envelope Biosynthesis, Cellulose Metabolism: 3, 5
- Lysine degradation: 3, 4
- One carbon pool by folate: 3, 6
- Oxidoreduction of electron transfer metabolites: 3, 5
- Alternate Carbon source: 3, 5
- Glutathione metabolism: 3, 4
- Respiratory chain: 3, 11
- Inorganic polyphosphates metabolism: 3, 2
- Channel-type facilitator: 3, 9
- Cell Wall/Membrane/Envelope Metabolism: 3, 3
- Inositol phosphate metabolism: 3, 3
- Phenylalanine metabolism: 3, 3
- Pantothenate and CoA biosynthesis: 2, 2
- Ubiquinone and other terpenoid-quinone biosynthesis: 2, 2
- penicillin breakdown: 2, 4
- Coenzymes and prosthetic groups: 2, 2
- Stickland Reaction: 2, 2
- beta-Alanine metabolism: 2, 2
- Alternate Carbon and Nitrogen source, Ectoine Metabolism: 2, 1
- ROS Detoxification: 2, 4
- Glycerolipid Synthesis: 2, 2
- Sulfite metabolism: 2, 4
- Aromatic Compounds Degradation, Phenylacetyl CoA Catabolom: 2, 1
- Putative Transporters: 2, 2
- Glucan Metabolism: 2, 1
- Mannitol Metabolism: 2, 1
- Nitrite metabolism: 2, 2
- Biomass and maintenance functions: 2, 2
- Gluconeogenesis: 2, 5
- Vitamin B6 metabolism: 2, 3
- Aminosugar metabolism: 2, 3
- Alternate Carbon: 1, 1
- Alanine, aspartate and glutamate metabolism: 1, 1
- Benzoate degradation: 1, 2
- Urea cycle and metabolism of amino groups: 1, 3
- Cofactor and Prosthetic Group Biosynthesis, Thiamine Metabolism: 1, 0
- PHB byosynthesis: 1, 1
- Aminosugars metabolism: 1, 1
- Glycolysis/Gluconeogensis/Butanoate metabolism: 1, 0
- Amino acid metabolism: Valine, Leucine and Isoleucine biosynthesis: 1, 3
- Alternate Carbon, Butanediol Metabolism: 1, 2
- Vitamins & Cofactor Biosynthesis: 1, 0
- IMP Biosynthesis: 1, 2
- Ubiquinone Biosynthesis: 1, 1
- Cofactor and Prosthetic Group Biosynthesis, Pantothenate and CoA Biosynthesis: 1, 1
- Urea cycle/amino group metabolism: 1, 1
- ARG transport: 1, 1
- Other function: 1, 1
- Carbon metabolism: 1, 2
- UTP/CTP de novo Synthesis: 1, 1
- Alternate Carbon, Ascorbate and Aldarate Metabolism: 1, 1
- Methionine Salvage: 1, 0
- Methane metabolism: 1, 9
- Photosynthesis: 1, 2
- Cholesterol metabolism: 1, 3
- Calvin cycle/Pentose phosphate pathway: 1, 1
- Hydrogen production: 1, 2
- Teichoic acid biosynthesis: 1, 1
- Citrate cycle (TCA cycle): 1, 1
- Fatty acid elongation: 1, 8
- L-alpha-aminoadipic acid (L-AAA) biosynthesis: 1, 0
- Laminarine Metabolism: 1, 1
- Membrane Metabolism: 1, 4
- Cofactor and Prosthetic Group Biosynthesis, Terpenoid backbone biosynthesis: 1, 1
- 1 2 Propanediol Catabolism: 1, 2
- Inositol Metabolism: 1, 1
- Cofactor biosynthesis: Folate biosynthesis: 1, 1
- Other: 1, 0
- NO3 transport: 1, 1
- Porphyrin and chlorophyll metabolism: 1, 1
- Pyruvate metabolism/TCA Reactions: 1, 1
- Glyoxylate Biosynthesis: 1, 0
- Aromatic Compounds Degradation, Homogentisate pathway: 1, 0
- Phosphonate and phosphate metabolism: 1, 2
- CoA Biosynthesis: 1, 1
- Translation: 1, 2
- Raffinose Metabolism: 1, 1
- siderophore biosynthesis: 1, 1
- superoxide radicals degradation: 1, 1
- Glycogen and sucrose metabolism: 1, 1
- FUM transport: 1, 1
- Sulfur Cysteine and methionine metabolism: 1, 1
- UREA CYCLE: 1, 1

Biomass reaction Biomass reaction: 0.000223 10-Formyltetrahydrofolate + 0.513689 L-Alanine + 0.000223 S-Adenosyl-L-methionine + 0.295792 L-Arginine + 0.241055 L-Asparagine + 0.241055 L-Aspartate + 54.1248 ATP + 0.005205 Calcium + 0.005205 Chloride + 0.000576 Coenzyme A + 0.0001 Co2+ + 0.133508 CTP + 0.000709 Copper + 0.09158 L-Cysteine + 0.026166 DATP + 0.027017 DCTP + 0.027017 DGTP + 0.026166 DTTP + 0.000223 Flavin adenine dinucleotide oxidized + 0.006715 Fe2+ + 0.007808 Iron (Fe3+) + 0.26316 L-Glutamine + 0.26316 L-Glutamate + 0.612638 Glycine + 0.215096 GTP + 48.6015 H2O + 0.094738 L-Histidine + 0.290529 L-Isoleucine + 0.195193 Potassium + 0.450531 L-Leucine + 0.343161 L-Lysine + 0.153686 L-Methionine + 0.008675 Magnesium + 0.000223 5,10-Methylenetetrahydrofolate + 0.000691 Manganese + 0.0001 Menaquinol 8 + 0.001831 Nicotinamide adenine dinucleotide + 0.000447 Nicotinamide adenine dinucleotide phosphate + 0.185265 L-Phenylalanine + 0.221055 L-Proline + 0.000223 Pyridoxal 5'-phosphate + 0.000223 Riboflavin C17H20N4O6 + 0.215792 L-Serine + 0.004338 Sulfate + 0.000223 5,6,7,8-Tetrahydrofolate + 0.000223 Thiamine diphosphate + 0.253687 L-Threonine + 0.056843 L-Tryptophan + 0.137896 L-Tyrosine + 0.1 Undecaprenyl-diphospho-N-acetylmuramoyl-(N-acetylglucosamine)-L-ala-D-glu-meso-2,6-diaminopimeloyl-D-ala-D-ala + 0.144104 UTP + 0.423162 L-Valine + 0.000341 Zinc => 53.95 ADP + 53.95 H+ + 53.9457 Phosphate + 0.773903 Diphosphate